One subsystem of Path2Models BMID000000142400, a genome-scale metabolic model of Enterococcus casseliflavus EC20: 17 reactions and 18 genes.
The model assigns no subsystems; reactions are grouped by the KEGG pathway of their KEGG reaction, so a group may be only a fragment of its pathway. Arrows are two-way because the pipeline did not curate directions.

1. D-Ribulose-5-phosphate 3-epimerase, EC 5.1.3.1
   D-xylulose 5-phosphate(2-) <=> D-ribulose 5-phosphate(2-)  (intracellular)
   Genes: ECBG_02723 or ECBG_02953
   KEGG R01529

2. L-Arabinose aldose-ketose-isomerase, EC 5.3.1.4
   L-arabinopyranose <=> L-Ribulose  (intracellular)
   Genes: ECBG_01552
   KEGG R01761

3. L-ribulose-5-phosphate 4-epimerase, EC 5.1.3.4
   D-xylulose 5-phosphate(2-) <=> L-ribulose 5-phosphate(2-)  (intracellular)
   Genes: ECBG_01551
   KEGG R05850

4. ATP:D-xylulose 5-phosphotransferase, EC 2.7.1.17
   H(+) + D-xylulose 5-phosphate(2-) + ADP <=> ATP + D-Xylulose  (intracellular)
   Genes: ECBG_02605
   KEGG R01639

5. D-xylose aldose-ketose-isomerase, EC 5.3.1.5
   D-xylose <=> D-Xylulose  (intracellular)
   Genes: ECBG_02606
   KEGG R01432

6. UTP:alpha-D-glucose-1-phosphate uridylyltransferase, EC 2.7.7.9
   H(+) + diphosphate(3-) + UDP-D-glucose(2-) <=> H(+) + UTP (3-) + alpha-D-glucose 1-phosphate(2-)  (intracellular)
   Genes: ECBG_00671
   KEGG R00289

7. D-glucuronate aldose-ketose-isomerase, EC 5.3.1.12
   D-glucopyranuronate <=> D-fructuronate  (intracellular)
   Genes: ECBG_02098 or ECBG_02655
   KEGG R01482

8. D-Mannonate:NAD+ 5-oxidoreductase, EC 1.1.1.57
   H(+) + NADH(2-) + D-fructuronate <=> D-mannonate + NAD(+)  (intracellular)
   Genes: ECBG_02653
   KEGG R02454

9. D-mannonate hydro-lyase, EC 4.2.1.8
   H2O + 2-dehydro-3-deoxy-D-gluconate <=> D-mannonate  (intracellular)
   Genes: ECBG_02654
   KEGG R05606

10. UDP-glucose:NAD+ 6-oxidoreductase, EC 1.1.1.22
   H2O + UDP-D-glucose(2-) + 2 NAD(+) <=> 3 H(+) + 2 NADH(2-) + UDP-alpha-D-glucuronate(3-)  (intracellular)
   Genes: ECBG_00499
   KEGG R00286

11. D-Altronate:NAD+ 3-oxidoreductase, EC 1.1.1.57, 1.1.1.58
   H(+) + NADH(2-) + D-Tagaturonate <=> D-altronate + NAD(+)  (intracellular)
   Genes: ECBG_02100
   KEGG R02555

12. D-altronate hydro-lyase (2-dehydro-3-deoxy-D-gluconate-forming), EC 4.2.1.7
   H2O + 2-dehydro-3-deoxy-D-gluconate <=> D-altronate  (intracellular)
   Genes: ECBG_02099
   KEGG R01540

13. D-Galacturonate aldose-ketose-isomerase, EC 5.3.1.12
   D-Tagaturonate <=> alpha-D-galacturonate  (intracellular)
   Genes: ECBG_02098 or ECBG_02655
   KEGG R01983

14. Pectin pectylhydrolase, EC 3.1.1.11
   H2O + a pectin <=> methanol + Pectate  (intracellular)
   Genes: ECBG_02109
   KEGG R02362, R06250

15. 5-Dehydro-4-deoxy-D-glucuronate ketol-isomerase, EC 5.3.1.17
   5-dehydro-4-deoxy-D-glucuronate <=> 3-deoxy-D-glycero-hexo-2,5-diulosonate  (intracellular)
   Genes: ECBG_02094
   KEGG R04383

16. ATP:L-xylulose 1-phosphotransferase, EC 2.7.1.5
   ATP + L-Xylulose <=> ADP + L-Xylulose 1-phosphate  (intracellular)
   Genes: ECBG_00208
   KEGG R01902

17. L-xylulose 1-phosphate glycolaldehyde-lyase (glycerone-phosphate-forming), EC 4.1.2.19
   H(+) + glycolaldehyde + glycerone phosphate <=> L-Xylulose 1-phosphate  (intracellular)
   Genes: ECBG_00210
   KEGG R01785

Subsystem: Pentose and glucuronate interconversions